De Novo Triacylglycerol Biosynthesis TG(a-25:0/a-17:0/20:0) (PW164966)

Organism: Bos taurus
Category: Metabolic
Propagated by homology from PW040083

Description
A triglyceride (TG, triacylglycerol, TAG, or triacylglyceride) is an ester derived from glycerol and three fatty acids. Triglycerides are the main constituents of body fat in humans and other animals, as well as vegetable fat. They are also present in the blood to enable the bidirectional transference of adipose fat and blood glucose from the liver, and are a major component of human skin oils. (Wikipedia) De novo biosynthesis of triglycerides is also known as the phosphatidic acid pathway, and it is mainly associated with the liver and adipose tissue. All membrane-localized enzymes are coloured dark green in the image. First, dihydroxyacetone phosphate (or glycerone phosphate) from glycolysis is used by the cytosolic enzyme glycerol-3-phosphate dehydrogenase [NAD(+)] to synthesize sn-glycerol 3-phosphate. Second, the mitochondrial outer membrane enzyme glycerol-3-phosphate acyltransferase esterifies an acyl-group to the sn-1 position of sn-glycerol 3-phosphate to form 1-acyl-sn-glycerol 3-phosphate (lysophosphatidic acid or LPA). The next three steps are localized to the endoplasmic reticulum membrane. The enzyme 1-acyl-sn-glycerol-3-phosphate acyltransferase converts LPA into phosphatidic acid (1,2-diacyl-sn-glycerol 3-phosphate) by esterifying an acyl-group to the sn-2 position of the glycerol backbone. Next, magnesium-dependent phosphatidate phosphatase catalyzes the conversion of phosphatidic acid into diacylglycerol. Last, the enzyme diacylglycerol O-acyltransferase synthesizes triacylglycerol from diacylglycerol and a fatty acyl-CoA.

Reactions among these elements
1. Dihydroxyacetone phosphate + NADH => Glycerol 3-phosphate + NAD; catalysed by Glycerol-3-phosphate dehydrogenase [NAD(+)], cytoplasmic (GPD1)
2. Anteisopentacosanoyl-CoA + Glycerol 3-phosphate => Coenzyme A + LysoPA(a-25:0/0:0); catalysed by Glycerol-3-phosphate acyltransferase (GNPAT)
3. LysoPA(a-25:0/0:0) + Anteisoheptadecanoyl-CoA => Coenzyme A + PA(a-25:0/a-17:0); catalysed by 1-Acyl-sn-glycerol-3-phosphate acyltransferase (AGPAT1)
4. PA(a-25:0/a-17:0) + Water => DG(a-25:0/a-17:0/0:0) + Phosphate; catalysed by Phosphatidate phosphatase
5. DG(a-25:0/a-17:0/0:0) + Eicosanoyl-CoA => TG(a-25:0/a-17:0/20:0) + Coenzyme A; catalysed by Diacylglycerol O-acyltransferase

Proteins
Glycerol-3-phosphate dehydrogenase [NAD(+)], cytoplasmic (GPD1, Q5EA88)

Metabolites
Anteisoheptadecanoyl-CoA; Anteisopentacosanoyl-CoA; Coenzyme A; DG(a-25:0/a-17:0/0:0); Dihydroxyacetone phosphate; Eicosanoyl-CoA; Glycerol 3-phosphate; Hydrogen Ion; LysoPA(a-25:0/0:0); NAD; NADH; PA(a-25:0/a-17:0); Phosphate; TG(a-25:0/a-17:0/20:0); Water